Fructose and mannose metabolism in Paludibacter propionicigenes WB4
Subsystem of KBase model GCF_000183135.1, a genome-scale metabolic model of Paludibacter propionicigenes WB4. It holds 5 reactions and 7 genes.
The model file names no subsystems; reactions are grouped by the subsystem or pathway that their identifiers have in BiGG, VMH, KEGG or MetaCyc, so a group may be only a fragment of its pathway.

reaction | equation | compartment | EC | gene rule | PMID
rxn01870_c0: D-Fructose 1-phosphate D-glyceraldehyde-3-phosphate-lyase | D-fructose-1-phosphate ⇌ Glycerone-phosphate + D-Glyceraldehyde | cytosol | 4.1.2.13 | PALPR_RS09635 and PALPR_RS09620 | -
rxn03962_c0: GDP-L-fucose:NADP+ 4-oxidoreductase (3,5-epimerizing) | NADP + GDP-L-fucose ⇌ NADPH + H+ + GDP-4-dehydro-D-rhamnose | cytosol | 1.1.1.271 | PALPR_RS01255 | -
rxn01329_c0: D-Mannose 6-phosphate 1,6-phosphomutase | D-mannose-6-phosphate ⇌ D-Mannose1-phosphate | cytosol | 5.4.2.8 | PALPR_RS00830 | -
rxn00640_c0: GDP:D-mannose-1-phosphate guanylyltransferase | GDP + D-Mannose1-phosphate ⇌ Phosphate + GDP-mannose | cytosol | 2.7.7.22 | PALPR_RS08635 and PALPR_RS01535 | -
rxn00642_c0: GDP-mannose 4,6-hydro-lyase (GDP-4-dehydro-6-deoxy-D-mannose-forming) | GDP-mannose → H2O + GDP-4-dehydro-D-rhamnose | cytosol | 4.2.1.47 | PALPR_RS01260 | -